One subsystem of Treponema_bryantii_NK4A124_[TrebryNK4A124_FD] (thh32/MiMiC2), a genome-scale metabolic model of Treponema bryantii NK4A124: 4 reactions and 1 gene.

1. fumarate reductase, EC 1.3.5.4
   Fumarate + Menaquinol 8 -> Succinate + Menaquinone 8  (cytosol)
   Genes: scaffold00003_97860_99167

2. succinate dehydrogenase (menaquinol 7:0 proton), EC 1.3.5.4
   Fumarate [cytosol] + mql7 [extracellular space] <-> Succinate [cytosol] + Menaquinone 7 [extracellular space]
   Genes: scaffold00003_97860_99167

3. fumarate reductase, EC 1.3.5.4
   Fumarate + 2-Demethylmenaquinol 8 -> Succinate + 2-Demethylmenaquinone 8  (cytosol)
   Genes: scaffold00003_97860_99167

4. succinate dehydrogenase (methylmenaquinol 7: 0proton), EC 1.3.5.4
   Fumarate [cytosol] + methymenaquinol 7 [extracellular space] -> Succinate [cytosol] + methylmenaquinone 7 [extracellular space]
   Genes: scaffold00003_97860_99167

Subsystem: succinate to cytochrome bo oxidase electron transfer